One subsystem of AGORA2 Enterococcus faecalis ATCC 29212, a genome-scale metabolic model of Enterococcus faecalis ATCC 29212, version 2.01: 7 reactions and 13 genes.

1. 4-Hydroxy-L-threonine synthase, EC 4.2.3.1
   Water + O-Phospho-4-hydroxy-L-threonine => 4-Hydroxy-L-threonine + hydrogenphosphate  (cytosol)
   Genes: WP_002368976.1 or BQ6123_RS09430

2. 4-Hydroxy-L-threonine decarboxylase
   4-Hydroxy-L-threonine + proton <=> 3-Aminopropane-1,2-diol + Carbon dioxide  (cytosol)
   Genes: WP_002355939.1

3. Erythrose 4-phosphate dehydrogenase, EC 1.2.1.72
   D-Erythrose 4-phosphate + Water + Nicotinamide adenine dinucleotide <=> 4-Phospho-D-erythronate + 2 proton + Nicotinamide adenine dinucleotide - reduced  (cytosol)
   Genes: 1201292.3.515.peg or 1201292.3.516.peg

4. Erythronate 4-phosphate (4per) dehydrogenase, EC 1.1.1.290
   4-Phospho-D-erythronate + Nicotinamide adenine dinucleotide <=> proton + Nicotinamide adenine dinucleotide - reduced + 2-Oxo-3-hydroxy-4-phosphobutanoate  (cytosol)
   Genes: 1201292.3.1120_4.peg or 1201292.3.1121_4.peg or 1201292.3.2563_4.peg or 1201292.3.2564_4.peg

5. Pyridoxamine Kinase, EC 2.7.1.35
   ATP + Pyridoxamine => ADP + proton + Pyridoxamine 5-phosphate  (cytosol)
   Genes: WP_010709745.1 or BQ6123_RS09435

6. Pyridoxal Kinase, EC 2.7.1.35
   ATP + Pyridoxal => ADP + proton + Pyridoxal 5-phosphate  (cytosol)
   Genes: 1201292.3.523_12.peg or 1201292.3.689_12.peg

7. Pyridoxine Kinase, EC 2.7.1.35
   ATP + Pyridoxine => ADP + proton + Pyridoxine 5-phosphate  (cytosol)
   Genes: WP_010709745.1 or BQ6123_RS09435

Subsystem: Vitamin B6 metabolism